Path2Models BMID000000140400: Reactions with no subsystem (part 1 of 4)
Organism: Eubacterium limosum (strain KIST612)
456 reactions and 348 genes.

- C15814 <-> C15815 in the intracellular. R07462 (EC 2.7.7.73), encoded by ELI_0851. KEGG R07462.
- 2-iminoacetate + C15815 + L-tyrosine zwitterion <-> 4-methyl-5-(2-phosphonatooxyethyl)thiazole(2-) in the intracellular. R07465, encoded by ELI_0852. KEGG R07465.
- 4-methyl-5-(2-phosphonatooxyethyl)thiazole(2-) <-> C15815 + 1-deoxy-D-xylulose 5-phosphate(2-) + L-tyrosine zwitterion in the intracellular. R07464, encoded by ELI_0852 or ELI_0853 or ELI_3377. KEGG R07464.
- 2-iminoacetate + 1-deoxy-D-xylulose 5-phosphate(2-) + a thiocarboxy-adenylated-[ThiS-Protein] <-> a ThiS sulfur-carrier protein + 2 H2O + (R,Z)- 2-(2-carboxy-4-methylthiazol-5(2H)-ylidene)ethyl phosphate in the intracellular. MNXR24802_i (EC 2.8.1.10), no gene assigned.
- diphosphate(3-) + a carboxy-adenylated-[ThiS sulfur-carrier protein] <-> a ThiS sulfur-carrier protein + ATP in the intracellular. MNXR24017_i (EC 2.7.7.73), no gene assigned.
- 1-methylthio-xylulose 5-phosphate: C6H11O7PS + 2 H(+) <-> 1-deoxy-D-xylulose 5-phosphate(2-) + methanethiol in the intracellular. RXN-14007, no gene assigned.
- H(+) + acetate + L-methionine zwitterion <-> methanethiol + O-acetyl-L-homoserine zwitterion in the intracellular. O-acetyl-L-homoserine:methanethiol 3-amino-3-carboxypropyltransferase (EC 2.5.1.49, 4.2.99.10), encoded by MetaCyc_GH0C_126_MONOMER or MetaCyc_GH0C_2000_MONOMER or MetaCyc_GH0C_3735_MONOMER or MetaCyc_GH0C_3745_MONOMER. KEGG R00651.
- 2 H(+) + 2-iminoacetate + 5'-deoxyadenosine + L-methionine zwitterion + 4-methylphenol + an oxidized electron acceptor <-> S-adenosyl-L-methionine + AH2 + L-tyrosine zwitterion in the intracellular. MNXR57578_i (EC 4.1.99.19), encoded by MetaCyc_GH0C_852_MONOMER.
- pyruvate + AH2 <-> (R)-lactate + an oxidized electron acceptor in the intracellular. (R)-2-hydroxy-acid:acceptor 2-oxidoreductase (EC 1.1.99.6), encoded by MetaCyc_GH0C_289_MONOMER or MetaCyc_GH0C_729_MONOMER or MetaCyc_GH0C_3411_MONOMER. KEGG R00297.
- H(+) + NADH(2-) + an oxidized electron acceptor <-> AH2 + NAD(+) in the intracellular. NADH:acceptor oxidoreductase (EC 1.6.99.3, 1.6.99.5), encoded by MetaCyc_GH0C_845_MONOMER or MetaCyc_GH0C_1211_MONOMER or MetaCyc_GH0C_3373_MONOMER. KEGG R00281.
- H(+) + 2-acetyllactate + an oxidized electron acceptor <-> CO(2) + butane-2,3-dione + AH2 in the intracellular. MNXR63289_i, no gene assigned.
- 2 H(+) + AMP + HSO(3)(-) + an oxidized electron acceptor <-> AH2 + adenosine 5'-phosphosulfate in the intracellular. AMP,sulfite:acceptor oxidoreductase (adenosine-5'-phosphosulfate-forming) (EC 1.8.99.2), no gene assigned. KEGG R00860.
- AH2 <-> an oxidized electron acceptor + H2 in the intracellular. hydrogen:(acceptor) oxidoreductase (EC 1.12.1.2, 1.12.2.1, 1.12.99.6), encoded by MetaCyc_GH0C_846_MONOMER. KEGG R07182.
- H2O + carbon monoxide + an oxidized electron acceptor <-> CO(2) + AH2 in the intracellular. MNXR58298_i (EC 1.2.99.2), encoded by MetaCyc_GH0C_3667_MONOMER or MetaCyc_GH0C_3673_MONOMER.
- AH2 + hydroxylamine <-> NH4(+) + H2O + an oxidized electron acceptor in the intracellular. ammonia:acceptor oxidoreductase (EC 1.7.99.1), encoded by MetaCyc_GH0C_1935_MONOMER. KEGG R00284.
- H2O + cystathionine <-> homocysteine zwitterion + NH4(+) + pyruvate in the intracellular. Cystathionine L-homocysteine-lyase (deaminating) (EC 4.4.1.8), encoded by ELI_3637. KEGG R01285.
- H(+) + 2 L-methionine zwitterion <-> S-methyl-L-methionine zwitterion + homocysteine zwitterion in the intracellular. MNXR2930_i (EC 2.1.1.10), encoded by MetaCyc_GH0C_3704_MONOMER.
- a [glycine-cleavage complex H protein] N6-aminomethyldihydrolipoyl-L-lysine + (6S)-5,6,7,8-tetrahydrofolate <-> a [glycine-cleavage complex H protein] N6-dihydrolipoyl-L-lysine + NH4(+) + (6R)-5,10-methylenetetrahydrofolate in the intracellular. MNXR20390_i (EC 2.1.2.10), encoded by MetaCyc_GH0C_269_MONOMER.
- H(+) + NADH(2-) + a [glycine-cleavage complex H protein] N6-lipoyl-L-lysine <-> a [glycine-cleavage complex H protein] N6-dihydrolipoyl-L-lysine + NAD(+) in the intracellular. MNXR23378_i (EC 1.8.1.4), encoded by MetaCyc_GH0C_1123_MONOMER.
- CoA + pyruvate + NAD(+) <-> NADH(2-) + CO(2) + acetyl-CoA(4-) in the intracellular. pyruvate:NAD+ 2-oxidoreductase (CoA-acetylating) (EC 1.2.1.-, 1.2.1.51, 1.2.4.1, 1.8.1.4, 2.3.1.12), encoded by ELI_0277 or ELI_0278 or ELI_0279 or ELI_0280 or ELI_0377 or ELI_1122 or ELI_1123 or ELI_1124 or ELI_1125 or ELI_2493 or ELI_2787 or ELI_2788 or ELI_2789 or ELI_2790 or MetaCyc_GH0C_376_MONOMER. KEGG R00209.
- acetyl-CoA(4-) + Carboxybiotin-carboxyl-carrier protein <-> malonyl-CoA(5-) + Holo-[carboxylase] in the intracellular. Acetyl-CoA:carbon-dioxide ligase (ADP-forming) (EC 6.4.1.2), encoded by ELI_1605 or ELI_1606 or ELI_1607 or ELI_1608. KEGG R04386.
- ATP + bicarbonate + Holo-[carboxylase] <-> Carboxybiotin-carboxyl-carrier protein + ADP + phosphate in the intracellular. biotin-carboxyl-carrier-protein:carbon-dioxide ligase (ADP-forming) (EC 6.3.4.14), encoded by ELI_1606 or ELI_1605 or ELI_1607 or ELI_1608. KEGG R04385.
- 5,6,7,8-tetrahydrosarcinapterin + acetyl-CoA(4-) <-> 5-methyltetrahydrosarcinapterin(4-) + CoA + carbon monoxide(1+) in the intracellular. Tetrahydrosarcinapterin + Acetyl-CoA <=> 5-Methyl-H4SPT + CoA + CO (EC 2.3.1.-), encoded by ELI_3605 or ELI_3606 or ELI_3603. KEGG R10219.
- H(+) + CoA + H2O + N-acetylglutaminylglutamine <-> acetyl-CoA(4-) + 2 L-glutamine zwitterion in the intracellular. MNXR63000_i, no gene assigned.
- CoA + acetoacetyl-CoA <-> 2 acetyl-CoA(4-) in the intracellular. MNXR61851_i (EC 2.3.1.9), encoded by MetaCyc_GH0C_536_MONOMER.
- a biotinylated [BCCP dimer] + malonyl-CoA <-> a carboxylated-biotinylated [BCCP dimer] + acetyl-CoA(4-) in the intracellular. MNXR63875_i (EC 6.4.1.2), encoded by MetaCyc_GH0C_1603_MONOMER or MetaCyc_GH0C_1606_MONOMER.
- H(+) + a carboxylated-biotinylated [BCCP dimer] + ADP + phosphate <-> ATP + bicarbonate + a biotinylated [BCCP dimer] in the intracellular. MNXR20175_i (EC 6.3.4.14), no gene assigned.
- H(+) + ADP + phosphate + malonyl-CoA <-> acetyl-CoA(4-) + ATP + bicarbonate in the intracellular. MNXR61852_i (EC 6.4.1.2), encoded by MetaCyc_GH0C_1603_MONOMER or MetaCyc_GH0C_1606_MONOMER.
- 2 H(+) + carbamoyl phosphate(2-) + 2 ADP + phosphate <-> NH4(+) + 2 ATP + bicarbonate in the intracellular. R07641 (EC 6.3.4.16, 6.3.5.5), encoded by MetaCyc_GH0C_1401_MONOMER or MetaCyc_GH0C_3946_MONOMER or MetaCyc_GH0C_3947_MONOMER. KEGG R07641.
- H(+) + NADH(2-) + bicarbonate + propanoyl-CoA <-> CoA + H2O + NAD(+) + (S)-methylmalonate semialdehyde in the intracellular. MNXR62331_i (EC 1.2.1.27), encoded by MetaCyc_GH0C_1526_MONOMER.
- (R)-methylmalonate-semialdehyde <-> (S)-methylmalonate semialdehyde in the intracellular. RXN-14056, no gene assigned.
- CoA + 2-oxoglutarate + NAD(+) <-> NADH(2-) + CO(2) + succinyl-CoA(5-) in the intracellular. 2-Oxoglutarate dehydrogenase complex (EC 1.2.1.52, 1.2.4.2, 1.8.1.4, 2.3.1.61), encoded by ELI_0377 or ELI_0790 or ELI_0791 or ELI_1125 or ELI_3453 or ELI_3454 or ELI_3455 or ELI_3456. KEGG R08549.
- 2 H(+) + 2-oxoglutarate + Enzyme N6-(lipoyl)lysine <-> CO(2) + [Dihydrolipoyllysine-residue succinyltransferase] S-succinyldihydrolipoyllysine in the intracellular. 2-oxoglutarate:[dihydrolipoyllysine-residue succinyltransferase]-lipoyllysine 2-oxidoreductase (decarboxylating, acceptor-succinylating) (EC 1.2.4.2), encoded by ELI_0377 or ELI_0790 or ELI_0791 or ELI_1125 or ELI_3453 or ELI_3454 or ELI_3455 or ELI_3456. KEGG R01700.
- H(+) + formate <-> CO(2) + H2 in the intracellular. R09094, encoded by ELI_0994 or ELI_3306 or MetaCyc_GH0C_992_MONOMER. KEGG R09094.
- NAD(+) + (2R,3S)-3-isopropylmalate(2-) <-> NADH(2-) + CO(2) + 4-methyl-2-oxopentanoate in the intracellular. RXN-13158.c (EC 1.1.1.85), encoded by ELI_2735 or MetaCyc_GH0C_2731_MONOMER. KEGG R10052.
- H(+) + a reduced hydrogenase 3 + CO(2) <-> an oxidized hydrogenase 3 + formate in the intracellular. MNXR22038_i, no gene assigned.
- 2 H(+) + a reduced hydrogenase 3 <-> an oxidized hydrogenase 3 + H2 in the intracellular. MNXR62576_i, encoded by MetaCyc_GH0C_846_MONOMER.
- 5 H(+) + NADH(2-) + 2 reduced ferredoxin <-> 2 oxidized ferredoxin + NAD(+) + 2 H2 in the intracellular. hydrogen:NAD+, ferredoxin oxidoreductase (EC 1.12.1.4), encoded by MetaCyc_GH0C_846_MONOMER. KEGG R09508.
- 3 H(+) + 2 reduced ferredoxin + fatty acid anion <-> 2 oxidized ferredoxin + H2O + aldehyde in the intracellular. aldehyde:ferredoxin oxidoreductase (EC 1.2.7.5), encoded by MetaCyc_GH0C_3454_MONOMER. KEGG R07158.
- a primary alcohol + 2 an oxidized cytochrome c550 <-> aldehyde + 2 a reduced cytochrome c550 in the intracellular. MNXR37387_i (EC 1.1.2.8), encoded by MetaCyc_GH0C_2742_MONOMER.
- a primary alcohol + an oxidized azurin <-> aldehyde + a reduced azurin in the intracellular. alcohol:azurin oxidoreductase (EC 1.1.9.1), encoded by MetaCyc_GH0C_2742_MONOMER. KEGG R09480.
- 2 an oxidized cytochrome cL + a primary alcohol <-> 2 a reduced cytochrome cL + aldehyde in the intracellular. MNXR37386_i (EC 1.1.2.7), encoded by MetaCyc_GH0C_2742_MONOMER.
- H(+) + aldehyde + NADPH <-> NADP(+) + a primary alcohol in the intracellular. primary_alcohol:NADP+ oxidoreductase (EC 1.1.1.2, 1.1.1.71), encoded by MetaCyc_GH0C_2742_MONOMER. KEGG R00625, R07328.
- H2O + glycerol 1-phosphodiester <-> H(+) + sn-glycerol 3-phosphate(2-) + a primary alcohol in the intracellular. Glycerophosphodiester glycerophosphohydrolase (EC 3.1.4.46), encoded by MetaCyc_GH0C_325_MONOMER or MetaCyc_GH0C_678_MONOMER or MetaCyc_GH0C_4231_MONOMER. KEGG R00857.
- H2O + NAD(+) + a primary alcohol <-> H(+) + NADH(2-) + alkyl hydroperoxide in the intracellular. MNXR62107_i (EC 1.8.1.-), encoded by MetaCyc_GH0C_4418_MONOMER.
- 3 H(+) + 2 NADH(2-) + L-histidine zwitterion <-> L-histidinol(1+) + H2O + 2 NAD(+) in the intracellular. L-Histidinol:NAD+ oxidoreductase (EC 1.1.1.23), encoded by ELI_0361. KEGG R01158.
- H(+) + NADH(2-) + 3-oxo-fatty acyl-CoA(4-) <-> a (3S)-3-hydroxyacyl-CoA + NAD(+) in the intracellular. MNXR61444_i (EC 1.1.1.211, 1.1.1.35), encoded by MetaCyc_GH0C_538_MONOMER.
- a (3R)-3-hydroxyacyl-CoA <-> a (3S)-3-hydroxyacyl-CoA in the intracellular. MNXR20609_i (EC 5.1.2.3), no gene assigned.
- H2O + a trans-2-enoyl-CoA <-> a (3S)-3-hydroxyacyl-CoA in the intracellular. MNXR20333_i (EC 4.2.1.17, 4.2.1.74), encoded by MetaCyc_GH0C_3836_MONOMER.
- H(+) + NADH(2-) + acetyl-CoA(4-) + acetaldehyde <-> CoA + acetoin + NAD(+) in the intracellular. acetyl-CoA:acetoin O-acetyltransferase (EC 2.3.1.190), no gene assigned. KEGG R09524.
- H(+) + NADH(2-) + L-glutamine residue <-> an ubiquinol + NAD(+) in the intracellular. MNXR63912_i (EC 1.6.5.3, 1.6.5.9), encoded by MetaCyc_GH0C_845_MONOMER or MetaCyc_GH0C_1211_MONOMER or MetaCyc_GH0C_3373_MONOMER.
- 5 H(+) + NADH(2-) + L-glutamine residue <-> 4 H(+) + an ubiquinol + NAD(+) in the intracellular. MNXR62045_i (EC 1.6.5.3), encoded by MetaCyc_GH0C_845_MONOMER or MetaCyc_GH0C_1211_MONOMER or MetaCyc_GH0C_3373_MONOMER.
- ethanol + L-glutamine residue <-> an ubiquinol + acetaldehyde in the intracellular. MNXR62271_i (EC 1.1.5.5), encoded by MetaCyc_GH0C_2742_MONOMER.
- (S)-dihydroorotate + L-glutamine residue <-> an ubiquinol + orotate in the intracellular. MNXR63948_i (EC 1.3.5.2, 1.3.99.11), encoded by MetaCyc_GH0C_4215_MONOMER.
- L-glutamine residue + sn-glycerol 3-phosphate(2-) <-> an ubiquinol + glycerone phosphate in the intracellular. MNXR63900_i (EC 1.1.5.3), encoded by MetaCyc_GH0C_1839_MONOMER or MetaCyc_GH0C_3084_MONOMER or MetaCyc_GH0C_4334_MONOMER.
- pyruvate + glycerone phosphate <-> glycerone + phosphoenolpyruvate in the intracellular. Phosphoenolpyruvate:glycerone phosphotransferase (EC 2.7.1.121), encoded by MetaCyc_GH0C_3078_MONOMER or MetaCyc_GH0C_3080_MONOMER. KEGG R01012.
- oxaloacetate + phosphate <-> bicarbonate + phosphoenolpyruvate in the intracellular. MNXR6776_i (EC 4.1.1.31), no gene assigned.
- H2O + N-acetyl-alpha-D-mannosamine + phosphoenolpyruvate <-> phosphate + N-acetylneuraminate in the intracellular. MNXR62044_i (EC 2.5.1.56), encoded by MetaCyc_GH0C_2684_MONOMER.
- H(+) + diphosphate(3-) + CMP-N-acetyl-beta-neuraminate <-> CTP(3-) + N-acetylneuraminate in the intracellular. MNXR63849_i (EC 2.7.7.43), no gene assigned.
- H(+) + a 1,2-diacylglycerol-3-phosphate + CTP(3-) <-> diphosphate(3-) + a CDP-2,3,4-saturated-diacylglycerol in the intracellular. MNXR63932_i (EC 2.7.7.41), encoded by MetaCyc_GH0C_1568_MONOMER.
- 2'-deoxyribonucleoside triphosphate + DNA <-> diphosphate(3-) + DNA in the intracellular. Deoxynucleoside triphosphate:DNA deoxynucleotidyltransferase (EC 2.7.7.31, 2.7.7.49, 2.7.7.7), encoded by MetaCyc_GH0C_5_MONOMER or MetaCyc_GH0C_618_MONOMER or MetaCyc_GH0C_792_MONOMER or MetaCyc_GH0C_1571_MONOMER or MetaCyc_GH0C_3069_MONOMER or MetaCyc_GH0C_3144_MONOMER or MetaCyc_GH0C_3559_MONOMER. KEGG R00379.
- DNA <-> DNA + a nucleoside monophosphate in the intracellular. MNXR36846_i (EC 3.1.11.2), encoded by MetaCyc_GH0C_524_MONOMER.
- H2O + single-stranded DNA <-> a single-stranded oligodeoxyribonucleotide + a nucleoside monophosphate in the intracellular. MNXR61637_i (EC 3.1.11.6), encoded by MetaCyc_GH0C_3547_MONOMER or MetaCyc_GH0C_3548_MONOMER.
- H2O + a nucleoside monophosphate <-> ribonucleoside + phosphate in the intracellular. 5'-ribonucleotide phosphohydrolase (EC 3.1.3.31, 3.1.3.5), encoded by MetaCyc_GH0C_848_MONOMER or MetaCyc_GH0C_1165_MONOMER or MetaCyc_GH0C_1232_MONOMER or MetaCyc_GH0C_1241_MONOMER or MetaCyc_GH0C_3339_MONOMER. KEGG R07297.
- RNase R degradation substrate RNA: + H2O <-> a nucleoside monophosphate + a diribonucleotide: in the intracellular. RXN0-7023, encoded by MetaCyc_GH0C_2906_MONOMER.
- H2O + a RNA-DNA hybrid <-> DNA + a nucleoside monophosphate in the intracellular. MNXR61655_i (EC 3.1.26.4), encoded by MetaCyc_GH0C_3042_MONOMER or MetaCyc_GH0C_3802_MONOMER.
- a tRNA precursor with a 5' extension and a short 3' extension <-> a tRNA precursor with a 5' extension + a nucleoside monophosphate in the intracellular. MNXR38001_i (EC 3.1.13.5), no gene assigned.
- a tRNA precursor with a 5' extension <-> a single-stranded RNA + an uncharged tRNA in the intracellular. MNXR24308_i (EC 3.1.26.5), no gene assigned.
- RNase III mRNA processing substrate <-> RNase III processing product mRNA + 2 a single-stranded RNA in the intracellular. MNXR19663_i (EC 3.1.26.3), encoded by MetaCyc_GH0C_221_MONOMER or MetaCyc_GH0C_1105_MONOMER or MetaCyc_GH0C_2883_MONOMER.
- a tRNA precursor with a 5' extension and a short 3' extension <-> a single-stranded RNA + a tRNA precursor with a short 3' extension in the intracellular. MNXR19665_i (EC 3.1.26.5), no gene assigned.
- a tRNA precursor with a short 3' extension <-> an uncharged tRNA + a nucleoside monophosphate in the intracellular. MNXR38002_i (EC 3.1.13.5), no gene assigned.
- ribonucleoside diphosphate + an uncharged tRNA <-> a tRNA precursor with a short 3' extension + phosphate in the intracellular. MNXR38000_i (EC 2.7.7.56), encoded by MetaCyc_GH0C_947_MONOMER or MetaCyc_GH0C_948_MONOMER.
- a tRNA precursor with a 5' extension and a long 3' trailer <-> a tRNA precursor with a 5' extension + a nucleoside monophosphate in the intracellular. MNXR37944_i (EC 3.1.13.1), encoded by MetaCyc_GH0C_2906_MONOMER.
- ribonucleoside diphosphate + a tRNA precursor with a 5' extension <-> a tRNA precursor with a 5' extension and a short 3' extension + phosphate in the intracellular. MNXR37999_i (EC 2.7.7.56), encoded by MetaCyc_GH0C_947_MONOMER or MetaCyc_GH0C_948_MONOMER.
- a polycistronic tRNA precursor <-> a tRNA precursor with a 5' extension and a short 3' extension + a polycistronic tRNA precursor in the intracellular. MNXR24313_i (EC 3.1.26.12), no gene assigned.
- a tRNA precursor with a 5' extension and a long 3' trailer <-> a tRNA precursor with a 5' extension and a short 3' extension + a nucleoside monophosphate in the intracellular. MNXR37998_i (EC 3.1.13.1), encoded by MetaCyc_GH0C_2059_MONOMER.
- a polycistronic tRNA precursor <-> a polycistronic tRNA precursor + a tRNA precursor with a 5' extension and a long 3' trailer in the intracellular. MNXR24306_i (EC 3.1.26.12), no gene assigned.
- DNA + NAD(+) + (deoxynucleotides)(m) <-> AMP + beta-nicotinamide D-ribonucleotide + (deoxynucleotides)(m) in the intracellular. MNXR61938_i (EC 6.5.1.2), encoded by MetaCyc_GH0C_942_MONOMER.
- diphosphate(3-) + AMP + deoxyribonucleotide <-> deoxyribonucleotide + ATP + (deoxynucleotides)(m) in the intracellular. MNXR61937_i (EC 6.5.1.1), encoded by MetaCyc_GH0C_942_MONOMER.
- DNA + an alkylated nucleobase <-> an alkylated DNA + H2O in the intracellular. MNXR61738_i (EC 3.2.2.21), encoded by MetaCyc_GH0C_2105_MONOMER.
- 2 diphosphate(3-) + c-di-GMP(2-) <-> 2 GTP in the intracellular. GTP:GTP guanylyltransferase (EC 2.7.7.65), encoded by MetaCyc_GH0C_609_MONOMER or MetaCyc_GH0C_973_MONOMER or MetaCyc_GH0C_1056_MONOMER or MetaCyc_GH0C_1740_MONOMER. KEGG R08057.
- acetate + ATP + a [citrate-lyase] (thiol form) <-> diphosphate(3-) + AMP + a [citrate-lyase] (acetyl form) in the intracellular. MNXR20224_i (EC 6.2.1.22), no gene assigned.
- oxaloacetate + a [citrate-lyase] (acetyl form) <-> a [citrate-lyase] (citryl form) in the intracellular. MNXR20228_i (EC 4.1.3.34), encoded by MetaCyc_GH0C_1795_MONOMER.
- citrate + a [citrate-lyase] (acetyl form) <-> a [citrate-lyase] (citryl form) + acetate in the intracellular. MNXR20229_i (EC 2.8.3.10), encoded by MetaCyc_GH0C_1795_MONOMER.
- H(+) + thioredoxin + trioxidosulfanidosulfate(1-) + O-acetyl-L-serine zwitterion <-> thioredoxin disulfide + acetate + L-cysteine zwitterion + HSO(3)(-) in the intracellular. O3-acetyl-L-serine:thiosulfate 2-amino-2-carboxyethyltransferase (reducing, L-cysteine-forming) (EC 2.5.1.47, 2.5.1.49, 4.2.99.8), encoded by ELI_0702 or ELI_3635 or ELI_0126. KEGG R04859.
- citrate <-> acetate + oxaloacetate in the intracellular. citrate oxaloacetate-lyase (forming acetate from the pro-S carboxymethyl group of citrate) (EC 4.1.3.6), encoded by ELI_2243 or MetaCyc_GH0C_1795_MONOMER. KEGG R00362.
- 6 H2O + a [citrate-lyase] (acetyl form) <-> 6 acetate + a [citrate-lyase] (thiol form) in the intracellular. MNXR20227_i (EC 3.1.2.16), no gene assigned.
- S-acetylphosphopantotheine(2-) + a [citrate-lyase] (thiol form) <-> D-pantetheine 4'-phosphate + a [citrate-lyase] (acetyl form) in the intracellular. MNXR19391_i (EC 2.3.1.49), no gene assigned.
- acetoacetate + acetyl-CoA(4-) <-> acetate + acetoacetyl-CoA in the intracellular. MNXR61850_i (EC 2.8.3.-), encoded by MetaCyc_GH0C_3274_MONOMER or MetaCyc_GH0C_3835_MONOMER.
- acetoacetate + butanoyl-CoA <-> butyrate + acetoacetyl-CoA in the intracellular. MNXR61623_i (EC 2.8.3.9), encoded by MetaCyc_GH0C_3274_MONOMER.
- H2O + acetoacetyl-CoA <-> H(+) + CoA + acetoacetate in the intracellular. MNXR61849_i (EC 3.1.2.11), encoded by MetaCyc_GH0C_3835_MONOMER.
- H2O + phenyl acetate <-> H(+) + acetate + phenol in the intracellular. phenyl acetate acetylhydrolase (EC 3.1.1.2), encoded by MetaCyc_GH0C_2537_MONOMER. KEGG R01241, R07342.
- 2 H(+) + acetate + L-selenocysteine zwitterion <-> H(+) + O-acetyl-L-serine zwitterion + hydrogen selenide in the intracellular. O3-Acetyl-L-serine acetate-lyase (adding hydrogen sulfide) (EC 2.5.1.47), encoded by MetaCyc_GH0C_125_MONOMER or MetaCyc_GH0C_126_MONOMER or MetaCyc_GH0C_3698_MONOMER. KEGG R03601.
- H(+) + S-adenosyl-L-homocysteine + acetate + precorrin-6A <-> precorrin-5(8-) + S-adenosyl-L-methionine + H2O in the intracellular. MNXR32316_i (EC 2.1.1.152), no gene assigned.
- 2 5'-deoxyadenosine + 2 L-methionine zwitterion + a [lipoyl-carrier protein] N6-lipoyl-L-lysine <-> 2 S-adenosyl-L-methionine + a [lipoyl-carrier protein] N6-octanoyl-L-lysine + 2 hydrogen sulfide in the intracellular. MNXR63990_i (EC 2.8.1.8), no gene assigned.
- ATP + octanoate + lipoylprotein <-> diphosphate(3-) + AMP + a [lipoyl-carrier protein] N6-octanoyl-L-lysine in the intracellular. MNXR63877_i, encoded by MetaCyc_GH0C_1699_MONOMER.
- H(+) + an apo glycine-cleavage complex H protein + lipoate + ATP <-> diphosphate(3-) + AMP + a [glycine-cleavage complex H protein] N6-lipoyl-L-lysine in the intracellular. MNXR24114_i (EC 2.7.7.63), encoded by MetaCyc_GH0C_1699_MONOMER.
- AMP + a [glycine-cleavage complex H protein] N6-lipoyl-L-lysine <-> an apo glycine-cleavage complex H protein + lipoyl-AMP(1-) in the intracellular. MNXR62758_i (EC 2.7.7.63), encoded by MetaCyc_GH0C_1699_MONOMER.
- AMP + a [lipoyl-carrier protein] N6-lipoyl-L-lysine <-> lipoyl-AMP(1-) + lipoylprotein in the intracellular. MNXR63595_i (EC 2.7.7.63), encoded by MetaCyc_GH0C_1699_MONOMER.
- H2O + a [lipoyl-carrier protein] N6-lipoyl-L-lysine <-> lipoate + lipoylprotein in the intracellular. MNXR62751_i (EC 3.5.1.-), no gene assigned.
- a [lipoyl-carrier protein] N6-lipoyl-L-lysine + glycine cleavage system lipoyl carrier <-> a [glycine-cleavage complex H protein] N6-lipoyl-L-lysine + lipoylprotein in the intracellular. MNXR62752_i (EC 2.3.1.200), no gene assigned.
- glycine + a [glycine-cleavage complex H protein] N6-lipoyl-L-lysine <-> a [glycine-cleavage complex H protein] N6-aminomethyldihydrolipoyl-L-lysine + CO(2) in the intracellular. MNXR20389_i (EC 1.4.4.2), no gene assigned.
- D-threo-isocitrate(3-) + NADP(+) <-> CO(2) + 2-oxoglutarate + NADPH in the intracellular. MNXR3069_i (EC 1.1.1.42), no gene assigned.
- D-threo-isocitrate(3-) + NAD(+) <-> NADH(2-) + CO(2) + 2-oxoglutarate in the intracellular. MNXR3068_i (EC 1.1.1.286, 1.1.1.41), encoded by MetaCyc_GH0C_1523_MONOMER.
- H2O + GDP-4-dehydro-6-deoxy-alpha-D-mannose(2-) + L-glutamate <-> 2 H(+) + GDP-D-perosamine + 2-oxoglutarate in the intracellular. MNXR37834_i, encoded by MetaCyc_GH0C_2570_MONOMER.
- H(+) + a 2(R)-hydroperoxy fatty acid <-> CO(2) + H2O + fatty aldehyde in the intracellular. MNXR63219_i, no gene assigned.
- H(+) + pyruvate + a [pyruvate dehydrogenase E2 protein] N6-lipoyl-L-lysine <-> CO(2) + a [pyruvate dehydrogenase E2 protein] N6-S-acetyldihydrolipoyl-L-lysine in the intracellular. MNXR24112_i (EC 1.2.4.1), no gene assigned.
- Thiamine diphosphate + a [pyruvate dehydrogenase E2 protein] N6-S-acetyldihydrolipoyl-L-lysine <-> a [pyruvate dehydrogenase E2 protein] N6-lipoyl-L-lysine + 2-Hydroxyethyl-ThPP in the intracellular. MNXR62612_i, no gene assigned.
- H(+) + NADH(2-) + a [pyruvate dehydrogenase E2 protein] N6-lipoyl-L-lysine <-> a [pyruvate dehydrogenase E2 protein] N6-dihydrolipoyl-L-lysine + NAD(+) in the intracellular. MNXR24110_i (EC 1.8.1.4), no gene assigned.
- CoA + a [pyruvate dehydrogenase E2 protein] N6-S-acetyldihydrolipoyl-L-lysine <-> a [pyruvate dehydrogenase E2 protein] N6-dihydrolipoyl-L-lysine + acetyl-CoA(4-) in the intracellular. MNXR24111_i (EC 2.3.1.12), no gene assigned.